A KEGG organism pathway
Organism: Dechloromonas denitrificans (Prokaryotes > Bacteria > Betaproteobacteria > Dechloromonas) (part 2 of 2)
Projected from a reference pathway through KEGG orthologs, so not all of it need apply to this organism.

## Further reactions
  Pyruvate <=> Acetyl-CoA. Acetyl-CoA + Formate <=> CoA + Pyruvate (R00212, EC 2.3.1.54). Catalysed by formate C-acetyltransferase: pflB (KI615_02155).
  Pyruvate + Succinate semialdehyde <=> 2,4-Dihydroxyhept-2-enedioate. Succinate semialdehyde + Pyruvate <=> 2,4-Dihydroxyhept-2-enedioate (R01647, EC 4.1.2.52). Catalysed by 4-hydroxy-2-oxoheptanedioate aldolase: KI615_17045.
  Succinate semialdehyde <=> Succinate. Succinate semialdehyde + NAD+ + H2O <=> Succinate + NADH + H+ (R00713, EC 1.2.1.16). Catalysed by succinate-semialdehyde dehydrogenase / glutarate-semialdehyde dehydrogenase: KI615_02580, KI615_10790.
  Succinate semialdehyde <=> Succinate. Succinate semialdehyde + NADP+ + H2O <=> Succinate + NADPH + H+ (R00714, EC 1.2.1.16, 1.2.1.79). Catalysed by succinate-semialdehyde dehydrogenase / glutarate-semialdehyde dehydrogenase: KI615_02580, KI615_10790.
  (S)-3-Hydroxybutanoyl-CoA <=> Acetoacetyl-CoA. (S)-3-Hydroxybutanoyl-CoA + NADP+ <=> Acetoacetyl-CoA + NADPH + H+ (R01976, EC 1.1.1.157). Catalysed by 3-hydroxybutyryl-CoA dehydrogenase: paaC, KI615_08085.
  Oxaloacetate <=> Phosphoenolpyruvate. GTP + Oxaloacetate <=> GDP + Phosphoenolpyruvate + CO2 (R00431, EC 4.1.1.32). Catalysed by phosphoenolpyruvate carboxykinase (GTP): KI615_05725.
  Oxaloacetate <=> Phosphoenolpyruvate. ITP + Oxaloacetate <=> IDP + Phosphoenolpyruvate + CO2 (R00726, EC 4.1.1.32). Catalysed by phosphoenolpyruvate carboxykinase (GTP): KI615_05725.
  L-Glutamate <=> L-Glutamine. 2 L-Glutamate + NADP+ <=> L-Glutamine + 2-Oxoglutarate + NADPH + H+ (R00114, EC 1.4.1.13). Catalysed by glutamate synthase (NADPH) large chain: gltB; glutamate synthase (NADPH) small chain: KI615_01290.
  2-Oxoglutarate <=> Succinyl-CoA. 2-Oxoglutarate + CoA + NAD+ <=> Succinyl-CoA + CO2 + NADH + H+ (R08549, EC 1.2.1.105). Catalysed by 2-oxoglutarate dehydrogenase E1 component: KI615_07000; dihydrolipoyl dehydrogenase: lpdA; 2-oxoglutarate dehydrogenase E2 component (dihydrolipoamide succinyltransferase): odhB (KI615_07005).
  L-Glutamate <=> L-Glutamyl-tRNA(Glu). tRNA(Glu) + L-Glutamate + ATP <=> L-Glutamyl-tRNA(Glu) + Diphosphate + AMP (R05578, EC 6.1.1.17). Catalysed by glutamyl-tRNA synthetase: gltX (KI615_07385).
  L-Glutamyl-tRNA(Glu) <=> (S)-4-Amino-5-oxopentanoate. L-Glutamyl-tRNA(Glu) + NADPH + H+ <=> (S)-4-Amino-5-oxopentanoate + tRNA(Glu) + NADP+ (R04109, EC 1.2.1.70). Catalysed by glutamyl-tRNA reductase: hemA (KI615_19505).
  (S)-4-Amino-5-oxopentanoate <=> 5-Aminolevulinate. 5-Aminolevulinate <=> (S)-4-Amino-5-oxopentanoate (R02272, EC 5.4.3.8). Catalysed by glutamate-1-semialdehyde 2,1-aminomutase: hemL (KI615_20370).
  5-Aminolevulinate <=> Porphobilinogen. 2 5-Aminolevulinate <=> Porphobilinogen + 2 H2O (R00036, EC 4.2.1.24). Catalysed by porphobilinogen synthase: hemB (KI615_18075).
  Porphobilinogen <=> Hydroxymethylbilane. 4 Porphobilinogen + H2O <=> Hydroxymethylbilane + 4 Ammonia (R00084, EC 2.5.1.61). Catalysed by hydroxymethylbilane synthase: hemC (KI615_19415).
  Hydroxymethylbilane <=> Uroporphyrinogen III. Hydroxymethylbilane <=> Uroporphyrinogen III + H2O (R03165, EC 4.2.1.75). Catalysed by uroporphyrinogen-III synthase: KI615_19410.
  Uroporphyrinogen III <=> Precorrin 2. 2 S-Adenosyl-L-methionine + Uroporphyrinogen III <=> 2 S-Adenosyl-L-homocysteine + Precorrin 2 (R03194, EC 2.1.1.107). Catalysed by uroporphyrin-III C-methyltransferase / precorrin-2 dehydrogenase / sirohydrochlorin ferrochelatase: cobA (KI615_06385); uroporphyrin-III C-methyltransferase: KI615_19405.
  Precorrin 2 <=> Sirohydrochlorin. Precorrin 2 + NAD+ <=> Sirohydrochlorin + NADH + H+ (R03947, EC 1.3.1.76). Catalysed by uroporphyrin-III C-methyltransferase / precorrin-2 dehydrogenase / sirohydrochlorin ferrochelatase: cobA.
  Isocitrate <=> Glyoxylate. Isocitrate <=> Succinate + Glyoxylate (R00479, EC 4.1.3.1). Catalysed by isocitrate/methylisocitrate lyase: aceA (KI615_15745).
  D-Fructose 6-phosphate <=> D-Erythrose 4-phosphate. D-Fructose 6-phosphate + Orthophosphate <=> Acetyl phosphate + D-Erythrose 4-phosphate + H2O (R00761, EC 4.1.2.22). Catalysed by xylulose-5-phosphate/fructose-6-phosphate phosphoketolase: KI615_17545.
  D-Fructose 6-phosphate <=> D-Fructose 1,6-bisphosphate. Diphosphate + D-Fructose 6-phosphate <=> Orthophosphate + D-Fructose 1,6-bisphosphate (R00764, EC 2.7.1.90). Catalysed by ATP-dependent phosphofructokinase / diphosphate-dependent phosphofructokinase: KI615_06535.
  D-Ribose 5-phosphate <=> 5-Phospho-alpha-D-ribose 1-diphosphate. ATP + D-Ribose 5-phosphate <=> AMP + 5-Phospho-alpha-D-ribose 1-diphosphate (R01049, EC 2.7.6.1). Catalysed by ribose-phosphate pyrophosphokinase: KI615_02915.
  D-Lysine <=> 6-Amino-2-oxohexanoate. D-Lysine + 2-Oxo acid <=> 6-Amino-2-oxohexanoate + D-Amino acid (R02851, EC 2.6.1.21). Catalysed by D-alanine transaminase: KI615_01695.
  L-Serine <=> O-Acetyl-L-serine. L-Serine + Acetyl-CoA <=> O-Acetyl-L-serine + CoA (R00586, EC 2.3.1.30). Catalysed by serine O-acetyltransferase: cysE (KI615_08435), KI615_10865, cysE (KI615_11150).
  Hydrogen sulfide + O-Acetyl-L-serine <=> Acetate + L-Cysteine. O-Acetyl-L-serine + Hydrogen sulfide <=> L-Cysteine + Acetate (R00897, EC 2.5.1.47). Catalysed by cysteine synthase: cysK (KI615_10860), cysK (KI615_21375).
  L-Serine <=> 5,10-Methylenetetrahydromethanopterin. L-Serine + 5,6,7,8-Tetrahydromethanopterin <=> 5,10-Methylenetetrahydromethanopterin + Glycine + H2O (R09099, EC 2.1.2.1). Catalysed by glycine hydroxymethyltransferase: KI615_05285, KI615_18185.
  2-Phospho-D-glycerate <=> 3-Phospho-D-glycerate (R01518, EC 5.4.2.11, 5.4.2.12). Catalysed by 2,3-bisphosphoglycerate-independent phosphoglycerate mutase: gpmI (KI615_01440); 2,3-bisphosphoglycerate-dependent phosphoglycerate mutase: KI615_18190.
  alpha-D-Glucose 6-phosphate <=> beta-D-Fructose 6-phosphate (R02740, EC 5.3.1.9). Catalysed by glucose-6-phosphate isomerase: pgi.
  Toluate <=> cis-1,2-Dihydroxy-4-methylcyclohexa-3,5-diene-1-carboxylate. Toluate + Oxygen + NADPH + H+ <=> cis-1,2-Dihydroxy-4-methylcyclohexa-3,5-diene-1-carboxylate + NADP+ (R05291, EC 1.14.12.-). Catalysed by benzoate/toluate 1,2-dioxygenase subunit alpha: benA; benzoate/toluate 1,2-dioxygenase subunit beta: benB; benzoate/toluate 1,2-dioxygenase reductase component: KI615_11385.
  cis-1,2-Dihydroxy-4-methylcyclohexa-3,5-diene-1-carboxylate <=> 4-Methylcatechol. cis-1,2-Dihydroxy-4-methylcyclohexa-3,5-diene-1-carboxylate + NADP+ <=> 4-Methylcatechol + CO2 + NADPH + H+ (R05293, EC 1.3.1.67). Catalysed by dihydroxycyclohexadiene carboxylate dehydrogenase: KI615_11390.
  4-Maleylacetoacetate <=> 4-Fumarylacetoacetate (R03181, EC 5.2.1.2). Catalysed by maleylacetoacetate isomerase: maiA (KI615_01065).
  3-Fumarylpyruvate <=> Fumarate + Pyruvate. 3-Fumarylpyruvate + H2O <=> Fumarate + Pyruvate (R01085, EC 3.7.1.20). Catalysed by fumarylpyruvate hydrolase: KI615_04560.
  4-Hydroxybenzoate <=> Phenol. 4-Hydroxybenzoate <=> Phenol + CO2 (R01238, EC 4.1.1.61). Catalysed by flavin prenyltransferase: KI615_00385.
  Formate <=> CO2. Formate + NAD+ <=> H+ + CO2 + NADH (R00519, EC 1.17.1.9). Catalysed by formate dehydrogenase major subunit: fdnG (KI615_10905), fdnG (KI615_20185); formate dehydrogenase iron-sulfur subunit: fdxH (KI615_10900), fdxH (KI615_20190); formate dehydrogenase subunit gamma: KI615_10895, KI615_20195.
  Benzoate <=> (1R,6S)-1,6-Dihydroxycyclohexa-2,4-diene-1-carboxylate. Benzoate + NADPH + H+ + Oxygen <=> (1R,6S)-1,6-Dihydroxycyclohexa-2,4-diene-1-carboxylate + NADP+ (R05622, EC 1.14.12.10). Catalysed by benzoate/toluate 1,2-dioxygenase subunit alpha: benA; benzoate/toluate 1,2-dioxygenase subunit beta: benB; benzoate/toluate 1,2-dioxygenase reductase component: KI615_11385.
  2,3-Dihydroxytoluene <=> 2-Hydroxy-6-keto-2,4-heptadienoate. 2,3-Dihydroxytoluene + Oxygen <=> 2-Hydroxy-6-keto-2,4-heptadienoate (R04089, EC 1.13.11.2). Catalysed by catechol 2,3-dioxygenase: KI615_11370, KI615_16905, KI615_17050.
  Methylamine <=> Formaldehyde. Methylamine + H2O + 2 Amicyanin <=> Formaldehyde + Ammonia + 2 Reduced amicyanin + 2 H+ (R00606, EC 1.4.9.1). Catalysed by methylamine dehydrogenase light chain: KI615_16540; methylamine dehydrogenase heavy chain: KI615_16555.
  S-(Hydroxymethyl)glutathione <=> S-Formylglutathione. S-(Hydroxymethyl)glutathione + NAD+ <=> S-Formylglutathione + NADH + H+ (R06983, EC 1.1.1.284). Catalysed by S-(hydroxymethyl)glutathione dehydrogenase / alcohol dehydrogenase: KI615_10010.
  S-Formylglutathione <=> Formate. S-Formylglutathione + H2O <=> Formate + Glutathione (R00527, EC 3.1.2.12). Catalysed by S-formylglutathione hydrolase: fghA (KI615_10005).
  Toluene <=> o-Cresol. Toluene + Oxygen + NADH + H+ <=> o-Cresol + NAD+ + H2O (R03560, EC 1.14.13.243). Catalysed by phenol/toluene 2-monooxygenase (NADH) P3/A3: KI615_16930; phenol/toluene 2-monooxygenase (NADH) P1/A1: KI615_16940; phenol/toluene 2-monooxygenase (NADH) P2/A2: KI615_16935; phenol/toluene 2-monooxygenase (NADH) P4/A4: KI615_16925; phenol/toluene 2-monooxygenase (NADH) P5/A5: KI615_16920; phenol/toluene 2-monooxygenase (NADH) P0/A0: KI615_16945.
  o-Cresol <=> 2,3-Dihydroxytoluene. o-Cresol + Oxygen + NADH + H+ <=> 2,3-Dihydroxytoluene + NAD+ + H2O (R03608, EC 1.14.13.243). Catalysed by phenol/toluene 2-monooxygenase (NADH) P3/A3: KI615_16930; phenol/toluene 2-monooxygenase (NADH) P1/A1: KI615_16940; phenol/toluene 2-monooxygenase (NADH) P2/A2: KI615_16935; phenol/toluene 2-monooxygenase (NADH) P4/A4: KI615_16925; phenol/toluene 2-monooxygenase (NADH) P5/A5: KI615_16920; phenol/toluene 2-monooxygenase (NADH) P0/A0: KI615_16945.
  Toluene <=> 3-Cresol. Toluene + Oxygen + NADPH + H+ <=> 3-Cresol + NADP+ + H2O (R03562, EC 1.14.13.-). Catalysed by toluene monooxygenase system protein A: KI615_17015; toluene monooxygenase system protein B: KI615_17010; toluene monooxygenase system ferredoxin subunit: KI615_17005; toluene monooxygenase system protein D: KI615_17000; toluene monooxygenase system protein E: KI615_16995; toluene monooxygenase electron transfer component: KI615_16990.
  Toluene <=> 4-Cresol. Toluene + NADH + H+ + Oxygen <=> 4-Cresol + NAD+ + H2O (R05666, EC 1.14.13.236). Catalysed by toluene monooxygenase system protein A: KI615_17015; toluene monooxygenase system protein B: KI615_17010; toluene monooxygenase system ferredoxin subunit: KI615_17005; toluene monooxygenase system protein D: KI615_17000; toluene monooxygenase system protein E: KI615_16995; toluene monooxygenase electron transfer component: KI615_16990.
  L-Aspartate 4-semialdehyde <=> (2S,4S)-4-Hydroxy-2,3,4,5-tetrahydrodipicolinate. L-Aspartate 4-semialdehyde + Pyruvate <=> (2S,4S)-4-Hydroxy-2,3,4,5-tetrahydrodipicolinate + H2O (R10147, EC 4.3.3.7). Catalysed by 4-hydroxy-tetrahydrodipicolinate synthase: dapA (KI615_17695).
  3-Hydroxypimeloyl-CoA <=> 3-Oxopimeloyl-CoA. 3-Hydroxypimeloyl-CoA + NAD+ <=> 3-Oxopimeloyl-CoA + NADH + H+ (R05305, EC 1.1.1.35). Catalysed by 3-hydroxyacyl-CoA dehydrogenase / enoyl-CoA hydratase / 3-hydroxybutyryl-CoA epimerase: KI615_09270; 3-hydroxyacyl-CoA dehydrogenase / enoyl-CoA hydratase / 3-hydroxybutyryl-CoA epimerase / enoyl-CoA isomerase: fadB; 3-hydroxyacyl-CoA dehydrogenase: KI615_09280.
  3-Oxopimeloyl-CoA <=> Glutaryl-CoA. 3-Oxopimeloyl-CoA + CoA <=> Glutaryl-CoA + Acetyl-CoA (R05586, EC 2.3.1.16). Catalysed by acetyl-CoA acyltransferase: KI615_09285, KI615_13855.
  Xanthine <=> Urate. Xanthine + NAD+ + H2O <=> Urate + NADH + H+ (R02103, EC 1.17.1.4). Catalysed by xanthine dehydrogenase small subunit: xdhA (KI615_15185); xanthine dehydrogenase large subunit: xdhB (KI615_15180).
  5-Hydroxyisourate <=> 5-Hydroxy-2-oxo-4-ureido-2,5-dihydro-1H-imidazole-5-carboxylate. 5-Hydroxyisourate + H2O <=> 5-Hydroxy-2-oxo-4-ureido-2,5-dihydro-1H-imidazole-5-carboxylate (R06601, EC 3.5.2.17). Catalysed by 5-hydroxyisourate hydrolase: uraH (KI615_15060).
  (S)-Allantoin <=> Allantoate. (S)-Allantoin + H2O <=> Allantoate (R02425, EC 3.5.2.5). Catalysed by allantoinase: puuE (KI615_15070).
  Allantoate <=> (S)-Ureidoglycolate + Urea. Allantoate + H2O <=> (S)-Ureidoglycolate + Urea (R02422, EC 3.5.3.4). Catalysed by allantoicase: alc (KI615_15075).
  Urea <=> HCO3- + Ammonia. Urea + 2 H2O <=> HCO3- + 2 Ammonia (R13420, EC 3.5.1.5). Catalysed by urease subunit alpha: ureC (KI615_15320); urease subunit beta: KI615_15315; urease subunit gamma: ureA (KI615_15310).
  Ammonia <=> L-Glutamine. ATP + L-Glutamate + Ammonia <=> ADP + Orthophosphate + L-Glutamine (R00253, EC 6.3.1.2). Catalysed by glutamine synthetase: glnA (KI615_02510).
  Acrylic acid <=> Propenoyl-CoA. Acetyl-CoA + Acrylic acid <=> Acetate + Propenoyl-CoA (R05509, EC 2.8.3.12). Catalysed by glutaconate CoA-transferase, subunit A: KI615_10980; glutaconate CoA-transferase, subunit B: KI615_10975.
  O-Succinyl-L-homoserine + Hydrogen sulfide <=> L-Homocysteine + Succinate (R01288, EC 2.5.1.48, 2.5.1.-). Catalysed by cystathionine gamma-synthase: KI615_02115; O-succinylhomoserine sulfhydrylase: KI615_17405.
  Hydrogen sulfide <=> Polysulfide. n Hydrogen sulfide + n Quinone <=> Polysulfide + n Hydroquinone (R10152, EC 1.8.5.4). Catalysed by sulfide:quinone oxidoreductase: KI615_05955.
  Nitrogen <=> Ammonia. 16 ATP + Nitrogen + 8 Reduced ferredoxin + 8 H+ + 16 H2O <=> 16 Orthophosphate + 16 ADP + 8 Oxidized ferredoxin + 2 Ammonia + Hydrogen (R05185, EC 1.18.6.1). Catalysed by nitrogenase molybdenum-iron protein alpha chain: nifD; nitrogenase iron protein NifH: nifH; nitrogenase molybdenum-iron protein beta chain: nifK.
  Thiosulfate <=> Sulfite. Thiosulfate + Cyanide ion <=> Sulfite + Thiocyanate (R01931, EC 2.8.1.1). Catalysed by thiosulfate/3-mercaptopyruvate sulfurtransferase: KI615_13370, KI615_15535.
  Thiosulfate <=> Tetrathionate. Tetrathionate + 2 e- <=> 2 Thiosulfate (R10150). Catalysed by tetrathionate reductase subunit A: ttrA (KI615_15220); tetrathionate reductase subunit B: KI615_15230; tetrathionate reductase subunit C: nrfD (KI615_15225).
  D-Glucose 1-phosphate <=> UDP-glucose. UTP + D-Glucose 1-phosphate <=> Diphosphate + UDP-glucose (R00289, EC 2.7.7.9). Catalysed by UTP--glucose-1-phosphate uridylyltransferase: galU (KI615_09760), galU (KI615_14490).
  UDP-glucose <=> UDP-glucuronate. UDP-glucose + H2O + 2 NAD+ <=> UDP-glucuronate + 2 NADH + 2 H+ (R00286, EC 1.1.1.22). Catalysed by UDPglucose 6-dehydrogenase: KI615_14670.
  O-Phospho-L-serine <=> L-Serine. O-Phospho-L-serine + H2O <=> L-Serine + Orthophosphate (R00582, EC 3.1.3.3). Catalysed by phosphoserine phosphatase: serB (KI615_11065); phosphoserine / homoserine phosphotransferase: thrH (KI615_00315).
  Ethanol <=> Acetaldehyde. Ethanol + NAD+ <=> Acetaldehyde + NADH + H+ (R00754, EC 1.1.1.1). Catalysed by S-(hydroxymethyl)glutathione dehydrogenase / alcohol dehydrogenase: KI615_10010; alcohol dehydrogenase, propanol-preferring: KI615_08765, adhP (KI615_18815).
  D-Fructose 1-phosphate <=> Glycerone phosphate. D-Fructose 1-phosphate <=> Glycerone phosphate + D-Glyceraldehyde (R02568, EC 4.1.2.13). Catalysed by fructose-bisphosphate aldolase, class II: fba.
  D-Glucono-1,5-lactone <=> D-Gluconic acid. D-Glucono-1,5-lactone + H2O <=> D-Gluconic acid (R01519, EC 3.1.1.17). Catalysed by gluconolactonase: KI615_11245.
  beta-D-Glucose <=> beta-D-Glucose 6-phosphate. ATP + beta-D-Glucose <=> ADP + beta-D-Glucose 6-phosphate (R01600, EC 2.7.1.2). Catalysed by glucokinase: glk (KI615_18240).
  alpha-D-Glucose <=> alpha-D-Glucose 6-phosphate. ATP + alpha-D-Glucose <=> ADP + alpha-D-Glucose 6-phosphate (R01786, EC 2.7.1.2). Catalysed by glucokinase: glk.
  D-Glucose 1-phosphate <=> alpha-D-Glucose 6-phosphate (R00959, EC 5.4.2.2). Catalysed by phosphoglucomutase: pgm (KI615_05240); phosphomannomutase / phosphoglucomutase: KI615_06160.
  Butanal <=> Butanoyl-CoA. Butanal + CoA + NAD+ <=> Butanoyl-CoA + NADH + H+ (R01172, EC 1.2.1.10, 1.2.1.87). Catalysed by acetaldehyde/propanal dehydrogenase: KI615_16875.
  Butanoyl-CoA <=> Crotonoyl-CoA. Butanoyl-CoA + FAD <=> FADH2 + Crotonoyl-CoA (R01175, EC 1.3.8.1). Catalysed by butyryl-CoA dehydrogenase: KI615_00465.
  L-Homoserine <=> O-Phospho-L-homoserine. ATP + L-Homoserine <=> ADP + O-Phospho-L-homoserine (R01771, EC 2.7.1.39). Catalysed by phosphoserine / homoserine phosphotransferase: thrH; homoserine kinase type II: KI615_00785.
  O-Phospho-L-homoserine <=> L-Threonine. O-Phospho-L-homoserine + H2O <=> L-Threonine + Orthophosphate (R01466, EC 4.2.3.1). Catalysed by threonine synthase: KI615_12425.
  L-Homoserine <=> L-Aspartate 4-semialdehyde. L-Homoserine + NAD+ <=> L-Aspartate 4-semialdehyde + NADH + H+ (R01773, EC 1.1.1.3). Catalysed by homoserine dehydrogenase: KI615_12450.
  L-Homoserine <=> L-Aspartate 4-semialdehyde. L-Homoserine + NADP+ <=> L-Aspartate 4-semialdehyde + NADPH + H+ (R01775, EC 1.1.1.3). Catalysed by homoserine dehydrogenase: KI615_12450.
  L-Homoserine <=> O-Succinyl-L-homoserine. Succinyl-CoA + L-Homoserine <=> CoA + O-Succinyl-L-homoserine (R01777, EC 2.3.1.46). Catalysed by homoserine O-acetyltransferase/O-succinyltransferase: KI615_00615, metX (KI615_10710).
  epsilon-Caprolactone <=> 6-Hydroxyhexanoic acid. epsilon-Caprolactone + H2O <=> 6-Hydroxyhexanoic acid (R03751, EC 3.1.1.17). Catalysed by gluconolactonase: KI615_11245.
  N-Succinyl-LL-2,6-diaminoheptanedioate <=> LL-2,6-Diaminoheptanedioate. N-Succinyl-LL-2,6-diaminoheptanedioate + H2O <=> Succinate + LL-2,6-Diaminoheptanedioate (R02734, EC 3.5.1.18). Catalysed by succinyl-diaminopimelate desuccinylase: dapE (KI615_14530).
  LL-2,6-Diaminoheptanedioate <=> meso-2,6-Diaminoheptanedioate (R02735, EC 5.1.1.7). Catalysed by diaminopimelate epimerase: dapF (KI615_01155).
  meso-2,6-Diaminoheptanedioate <=> L-Lysine. meso-2,6-Diaminoheptanedioate <=> L-Lysine + CO2 (R00451, EC 4.1.1.20). Catalysed by diaminopimelate decarboxylase: lysA (KI615_01230), KI615_12700.
  L-Fuculose 1-phosphate <=> (S)-Lactaldehyde + Glycerone phosphate. L-Fuculose 1-phosphate <=> Glycerone phosphate + (S)-Lactaldehyde (R02262, EC 4.1.2.17). Catalysed by L-fuculose-phosphate aldolase: KI615_06000.
  2-Carboxy-2,5-dihydro-5-oxofuran-2-acetate <=> 2-Oxo-2,3-dihydrofuran-5-acetate. 2-Carboxy-2,5-dihydro-5-oxofuran-2-acetate <=> 2-Oxo-2,3-dihydrofuran-5-acetate + CO2 (R03470, EC 4.1.1.44). Catalysed by 4-carboxymuconolactone decarboxylase: KI615_03865, pcaC (KI615_13145).
  3-Hydroxy-3-(4-methylpent-3-en-1-yl)glutaryl-CoA <=> 7-Methyl-3-oxo-6-octenoyl-CoA. 3-Hydroxy-3-(4-methylpent-3-en-1-yl)glutaryl-CoA <=> 7-Methyl-3-oxo-6-octenoyl-CoA + Acetate (R08090, EC 4.1.3.4). Catalysed by hydroxymethylglutaryl-CoA lyase: KI615_00435.
  7-Methyl-3-oxo-6-octenoyl-CoA <=> 5-Methylhex-4-enoyl-CoA + Acetyl-CoA. 7-Methyl-3-oxo-6-octenoyl-CoA + CoA <=> 5-Methylhex-4-enoyl-CoA + Acetyl-CoA (R08091, EC 2.3.1.16). Catalysed by acetyl-CoA acyltransferase: KI615_09285, KI615_13855.
  (2E)-5-Methylhexa-2,4-dienoyl-CoA <=> 3-Hydroxy-5-methylhex-4-enoyl-CoA. (2E)-5-Methylhexa-2,4-dienoyl-CoA + H2O <=> 3-Hydroxy-5-methylhex-4-enoyl-CoA (R08093, EC 4.2.1.17). Catalysed by enoyl-CoA hydratase: KI615_00830; 3-hydroxyacyl-CoA dehydrogenase / enoyl-CoA hydratase / 3-hydroxybutyryl-CoA epimerase: KI615_09270; 3-hydroxyacyl-CoA dehydrogenase / enoyl-CoA hydratase / 3-hydroxybutyryl-CoA epimerase / enoyl-CoA isomerase: fadB.
  3-Hydroxy-5-methylhex-4-enoyl-CoA <=> 5-Methyl-3-oxo-4-hexenoyl-CoA. 3-Hydroxy-5-methylhex-4-enoyl-CoA + NAD+ <=> 5-Methyl-3-oxo-4-hexenoyl-CoA + NADH + H+ (R08094, EC 1.1.1.35). Catalysed by 3-hydroxyacyl-CoA dehydrogenase / enoyl-CoA hydratase / 3-hydroxybutyryl-CoA epimerase: KI615_09270; 3-hydroxyacyl-CoA dehydrogenase / enoyl-CoA hydratase / 3-hydroxybutyryl-CoA epimerase / enoyl-CoA isomerase: fadB.
  5-Methyl-3-oxo-4-hexenoyl-CoA <=> 3-Methylcrotonyl-CoA. 5-Methyl-3-oxo-4-hexenoyl-CoA + CoA <=> 3-Methylcrotonyl-CoA + Acetyl-CoA (R08095, EC 2.3.1.16). Catalysed by acetyl-CoA acyltransferase: KI615_09285, KI615_13855.
  2-Aminoethylphosphonate <=> Phosphonoacetaldehyde. 2-Aminoethylphosphonate + Pyruvate <=> Phosphonoacetaldehyde + L-Alanine (R04152, EC 2.6.1.37). Catalysed by 2-aminoethylphosphonate-pyruvate transaminase: KI615_17815.
  O-Phospho-L-serine <=> 3-Phosphonooxypyruvate. O-Phospho-L-serine + 2-Oxoglutarate <=> 3-Phosphonooxypyruvate + L-Glutamate (R04173, EC 2.6.1.52). Catalysed by phosphoserine aminotransferase: serC (KI615_14965), KI615_18715.
  2,3,4,5-Tetrahydrodipicolinate <=> (2S,4S)-4-Hydroxy-2,3,4,5-tetrahydrodipicolinate. 2,3,4,5-Tetrahydrodipicolinate + NAD+ + H2O <=> (2S,4S)-4-Hydroxy-2,3,4,5-tetrahydrodipicolinate + NADH + H+ (R04198, EC 1.17.1.8). Catalysed by 4-hydroxy-tetrahydrodipicolinate reductase: dapB (KI615_17250).
  2,3,4,5-Tetrahydrodipicolinate <=> (2S,4S)-4-Hydroxy-2,3,4,5-tetrahydrodipicolinate. 2,3,4,5-Tetrahydrodipicolinate + NADP+ + H2O <=> (2S,4S)-4-Hydroxy-2,3,4,5-tetrahydrodipicolinate + NADPH + H+ (R04199, EC 1.17.1.8). Catalysed by 4-hydroxy-tetrahydrodipicolinate reductase: dapB.
  Protoanemonin <=> cis-Acetylacrylate. Protoanemonin + H2O <=> cis-Acetylacrylate (R05510, EC 3.1.1.45). Catalysed by carboxymethylenebutenolidase: KI615_01090.
  2,3,4,5-Tetrahydrodipicolinate <=> N-Succinyl-2-L-amino-6-oxoheptanedioate. Succinyl-CoA + 2,3,4,5-Tetrahydrodipicolinate + H2O <=> CoA + N-Succinyl-2-L-amino-6-oxoheptanedioate (R04365, EC 2.3.1.117). Catalysed by 2,3,4,5-tetrahydropyridine-2,6-dicarboxylate N-succinyltransferase: dapD (KI615_14520).
  N-Succinyl-LL-2,6-diaminoheptanedioate <=> N-Succinyl-2-L-amino-6-oxoheptanedioate. N-Succinyl-LL-2,6-diaminoheptanedioate + 2-Oxoglutarate <=> N-Succinyl-2-L-amino-6-oxoheptanedioate + L-Glutamate (R04475, EC 2.6.1.17). Catalysed by acetylornithine/N-succinyldiaminopimelate aminotransferase: KI615_05280, KI615_15420; N-succinyldiaminopimelate aminotransferase: dapC (KI615_14515).
  cis-4-Carboxymethylenebut-2-en-4-olide <=> 2-Maleylacetate. cis-4-Carboxymethylenebut-2-en-4-olide + H2O <=> 2-Maleylacetate (R03893, EC 3.1.1.45). Catalysed by carboxymethylenebutenolidase: KI615_01090.
  3-Sulfocatechol <=> 2-Hydroxymuconate. 3-Sulfocatechol + Oxygen + H2O <=> 2-Hydroxymuconate + Sulfite (R07795, EC 1.13.11.2). Catalysed by catechol 2,3-dioxygenase: KI615_11370, KI615_16905, KI615_17050.
  Chloroacetic acid <=> Glycolate. Chloroacetic acid + H2O <=> Glycolate + Hydrochloric acid (R05287, EC 3.8.1.2). Catalysed by 2-haloacid dehalogenase: KI615_15765.
  trans-3-Chloro-2-propene-1-ol <=> trans-3-Chloroallyl aldehyde. trans-3-Chloro-2-propene-1-ol + NAD+ <=> trans-3-Chloroallyl aldehyde + NADH + H+ (R05233, EC 1.1.1.1). Catalysed by S-(hydroxymethyl)glutathione dehydrogenase / alcohol dehydrogenase: KI615_10010; alcohol dehydrogenase, propanol-preferring: KI615_08765, adhP.
  cis-3-Chloro-2-propene-1-ol <=> cis-3-Chloroallyl aldehyde. cis-3-Chloro-2-propene-1-ol + NAD+ <=> cis-3-Chloroallyl aldehyde + NADH + H+ (R05234, EC 1.1.1.1). Catalysed by S-(hydroxymethyl)glutathione dehydrogenase / alcohol dehydrogenase: KI615_10010; alcohol dehydrogenase, propanol-preferring: KI615_08765, adhP.
  3-Vinylcatechol <=> 2-Hydroxy-6-oxoocta-2,4,7-trienoate. 3-Vinylcatechol + Oxygen <=> 2-Hydroxy-6-oxoocta-2,4,7-trienoate (R05404, EC 1.13.11.2). Catalysed by catechol 2,3-dioxygenase: KI615_11370, KI615_16905, KI615_17050.
  2-Hydroxy-6-oxoocta-2,4,7-trienoate <=> 2-Hydroxy-2,4-pentadienoate + Acrylic acid. 2-Hydroxy-6-oxoocta-2,4,7-trienoate + H2O <=> 2-Hydroxy-2,4-pentadienoate + Acrylic acid (R05362, EC 3.7.1.9). Catalysed by 2-hydroxymuconate-semialdehyde hydrolase: KI615_16890.
  Phenylacetaldehyde <=> Phenylacetic acid. Phenylacetaldehyde + NAD+ + H2O <=> Phenylacetic acid + NADH + H+ (R02536, EC 1.2.1.39). Catalysed by phenylacetaldehyde dehydrogenase: KI615_16505.
  Benzoylacetyl-CoA <=> Benzoyl-CoA. Benzoylacetyl-CoA + CoA <=> Benzoyl-CoA + Acetyl-CoA (R05506, EC 2.3.1.16). Catalysed by acetyl-CoA acyltransferase: KI615_09285, KI615_13855.
  3-(3-Hydroxyphenyl)propanoic acid <=> 3-(2,3-Dihydroxyphenyl)propanoate. 3-(3-Hydroxyphenyl)propanoic acid + Oxygen + NADH + H+ <=> 3-(2,3-Dihydroxyphenyl)propanoate + H2O + NAD+ (R06786, EC 1.14.13.127). Catalysed by 3-(3-hydroxy-phenyl)propionate hydroxylase: KI615_01040.
  Phenylpropanoate <=> cis-3-(Carboxy-ethyl)-3,5-cyclo-hexadiene-1,2-diol. Phenylpropanoate + Oxygen + NADH + H+ <=> cis-3-(Carboxy-ethyl)-3,5-cyclo-hexadiene-1,2-diol + NAD+ (R06782, EC 1.14.12.19). Catalysed by 3-phenylpropionate/trans-cinnamate dioxygenase ferredoxin component: KI615_00975, KI615_05640.
  4-Chlorocatechol <=> 5-Chloro-2-hydroxymuconic semialdehyde. 4-Chlorocatechol + Oxygen <=> 5-Chloro-2-hydroxymuconic semialdehyde (R05406, EC 1.13.11.2). Catalysed by catechol 2,3-dioxygenase: KI615_11370, KI615_16905, KI615_17050.
  Lactoyl-CoA <=> (S)-Lactate. Lactoyl-CoA + Acetate <=> (S)-Lactate + Acetyl-CoA (R05508, EC 2.8.3.1). Catalysed by propionate CoA-transferase: KI615_19550.
  cis-2-Chloro-4-carboxymethylenebut-2-en-1,4-olide <=> 2-Chloromaleylacetate. cis-2-Chloro-4-carboxymethylenebut-2-en-1,4-olide + H2O <=> 2-Chloromaleylacetate (R05511, EC 3.1.1.45). Catalysed by carboxymethylenebutenolidase: KI615_01090.
  trans-4-Carboxymethylenebut-2-en-4-olide <=> 2-Maleylacetate. trans-4-Carboxymethylenebut-2-en-4-olide + H2O <=> 2-Maleylacetate (R06838, EC 3.1.1.45). Catalysed by carboxymethylenebutenolidase: KI615_01090.
  Urea-1-carboxylate <=> CO2. Urea-1-carboxylate + H2O <=> 2 CO2 + 2 Ammonia (R00005, EC 3.5.1.54). Catalysed by allophanate hydrolase: KI615_01465.
  2,5-Dichloro-carboxymethylenebut-2-en-4-olide <=> 2,5-Dichloro-4-oxohex-2-enedioate. 2,5-Dichloro-carboxymethylenebut-2-en-4-olide + H2O <=> 2,5-Dichloro-4-oxohex-2-enedioate (R06835, EC 3.1.1.45). Catalysed by carboxymethylenebutenolidase: KI615_01090.
  1-Hydroxymethylnaphthalene <=> 1-Naphthaldehyde. 1-Hydroxymethylnaphthalene + NAD+ <=> 1-Naphthaldehyde + NADH + H+ (R06917, EC 1.1.1.1). Catalysed by S-(hydroxymethyl)glutathione dehydrogenase / alcohol dehydrogenase: KI615_10010; alcohol dehydrogenase, propanol-preferring: KI615_08765, adhP.
  (2-Naphthyl)methanol <=> 2-Naphthaldehyde. (2-Naphthyl)methanol + NAD+ <=> 2-Naphthaldehyde + NADH + H+ (R06927, EC 1.1.1.1). Catalysed by S-(hydroxymethyl)glutathione dehydrogenase / alcohol dehydrogenase: KI615_10010; alcohol dehydrogenase, propanol-preferring: KI615_08765, adhP.
  Trinitrotoluene <=> 4-Hydroxylamino-2,6-dinitrotoluene. Trinitrotoluene + 2 NADPH + 2 H+ <=> 4-Hydroxylamino-2,6-dinitrotoluene + 2 NADP+ + H2O (R08014, EC 1.-.-.-). Catalysed by nitroreductase / dihydropteridine reductase: nfsB (KI615_17075); N-ethylmaleimide reductase: KI615_08310, KI615_16355.
  2,4-Diamino-6-nitrotoluene <=> 2,4-Diamino-6-hydroxylaminotoluene (R08034, EC 1.12.99.6). Catalysed by hydrogenase large subunit: KI615_20750; hydrogenase small subunit: KI615_20755; uptake hydrogenase small subunit: KI615_20655; uptake hydrogenase large subunit: KI615_20650.
  Trinitrotoluene <=> 4-Hydroxylamino-2,6-dinitrotoluene. Trinitrotoluene + 2 NADH + 2 H+ <=> 4-Hydroxylamino-2,6-dinitrotoluene + 2 NAD+ + H2O (R08017, EC 1.-.-.-). Catalysed by nitroreductase / dihydropteridine reductase: nfsB; N-ethylmaleimide reductase: KI615_08310, KI615_16355.
  Trinitrotoluene <=> 2-Hydroxylamino-4,6-dinitrotoluene. Trinitrotoluene + 2 NADH + 2 H+ <=> 2-Hydroxylamino-4,6-dinitrotoluene + 2 NAD+ + H2O (R08042, EC 1.-.-.-). Catalysed by nitroreductase / dihydropteridine reductase: nfsB; N-ethylmaleimide reductase: KI615_08310, KI615_16355.
  2-Fluorobenzoate <=> 2-Fluorocyclohexadiene-cis,cis-1,2-diol-1-carboxylate. 2-Fluorobenzoate + NADH + H+ + Oxygen <=> 2-Fluorocyclohexadiene-cis,cis-1,2-diol-1-carboxylate + NAD+ (R08100, EC 1.14.12.10). Catalysed by benzoate/toluate 1,2-dioxygenase subunit alpha: benA; benzoate/toluate 1,2-dioxygenase subunit beta: benB; benzoate/toluate 1,2-dioxygenase reductase component: KI615_11385.
  2-Fluorobenzoate <=> 6-Fluorocyclohexadiene-cis,cis-1,2-diol-1-carboxylate. 2-Fluorobenzoate + NADH + H+ + Oxygen <=> 6-Fluorocyclohexadiene-cis,cis-1,2-diol-1-carboxylate + NAD+ (R08101, EC 1.14.12.10). Catalysed by benzoate/toluate 1,2-dioxygenase subunit alpha: benA; benzoate/toluate 1,2-dioxygenase subunit beta: benB; benzoate/toluate 1,2-dioxygenase reductase component: KI615_11385.
  5-Fluoromuconolactone <=> 2-Maleylacetate. 5-Fluoromuconolactone + H2O <=> 2-Maleylacetate + Hydrofluoric acid (R08120, EC 3.1.1.45). Catalysed by carboxymethylenebutenolidase: KI615_01090.
  4-Fluoromuconolactone <=> 2-Maleylacetate. 4-Fluoromuconolactone + H2O <=> 2-Maleylacetate + Hydrofluoric acid (R08121, EC 3.1.1.45). Catalysed by carboxymethylenebutenolidase: KI615_01090.
  3-Fluorobenzoate <=> 3-Fluorocyclohexadiene-cis,cis-1,2-diol-1-carboxylate. 3-Fluorobenzoate + NADH + Oxygen + H+ <=> 3-Fluorocyclohexadiene-cis,cis-1,2-diol-1-carboxylate + NAD+ (R08108, EC 1.14.12.10). Catalysed by benzoate/toluate 1,2-dioxygenase subunit alpha: benA; benzoate/toluate 1,2-dioxygenase subunit beta: benB; benzoate/toluate 1,2-dioxygenase reductase component: KI615_11385.
  3-Fluorocyclohexadiene-cis,cis-1,2-diol-1-carboxylate <=> 3-Fluorocatechol. 3-Fluorocyclohexadiene-cis,cis-1,2-diol-1-carboxylate + NAD+ <=> 3-Fluorocatechol + NADH + CO2 + H+ (R08111, EC 1.3.1.25). Catalysed by dihydroxycyclohexadiene carboxylate dehydrogenase: KI615_11390.
  3-Fluorobenzoate <=> 5-Fluorocyclohexadiene-cis,cis-1,2-diol-1-carboxylate. 3-Fluorobenzoate + NADH + H+ + Oxygen <=> 5-Fluorocyclohexadiene-cis,cis-1,2-diol-1-carboxylate + NAD+ (R08109, EC 1.14.12.10). Catalysed by benzoate/toluate 1,2-dioxygenase subunit alpha: benA; benzoate/toluate 1,2-dioxygenase subunit beta: benB; benzoate/toluate 1,2-dioxygenase reductase component: KI615_11385.
  5-Fluorocyclohexadiene-cis,cis-1,2-diol-1-carboxylate <=> 4-Fluorocatechol. 5-Fluorocyclohexadiene-cis,cis-1,2-diol-1-carboxylate + NAD+ <=> 4-Fluorocatechol + NADH + CO2 + H+ (R08112, EC 1.3.1.25). Catalysed by dihydroxycyclohexadiene carboxylate dehydrogenase: KI615_11390.
  4-Fluorobenzoate <=> 4-Fluorocyclohexadiene-cis,cis-1,2-diol-1-carboxylate. 4-Fluorobenzoate + NADH + H+ + Oxygen <=> 4-Fluorocyclohexadiene-cis,cis-1,2-diol-1-carboxylate + NAD+ (R08110, EC 1.14.12.10). Catalysed by benzoate/toluate 1,2-dioxygenase subunit alpha: benA; benzoate/toluate 1,2-dioxygenase subunit beta: benB; benzoate/toluate 1,2-dioxygenase reductase component: KI615_11385.
  4-Fluorocyclohexadiene-cis,cis-1,2-diol-1-carboxylate <=> 4-Fluorocatechol. 4-Fluorocyclohexadiene-cis,cis-1,2-diol-1-carboxylate + NAD+ <=> 4-Fluorocatechol + NADH + CO2 + H+ (R08113, EC 1.3.1.25). Catalysed by dihydroxycyclohexadiene carboxylate dehydrogenase: KI615_11390.
  2,3,5-Trichlorodienelactone <=> 2,3,5-Trichloromaleylacetate. 2,3,5-Trichlorodienelactone + H2O <=> 2,3,5-Trichloromaleylacetate (R09136, EC 3.1.1.45). Catalysed by carboxymethylenebutenolidase: KI615_01090.
  3-Chloro-2-methyldienelactone <=> 3-Chloro-2-methylmaleylacetate. 3-Chloro-2-methyldienelactone + H2O <=> 3-Chloro-2-methylmaleylacetate (R09220, EC 3.1.1.45). Catalysed by carboxymethylenebutenolidase: KI615_01090.
  2-Chloro-5-methyl-cis-dienelactone <=> 2-Chloro-5-methylmaleylacetate. 2-Chloro-5-methyl-cis-dienelactone + H2O <=> 2-Chloro-5-methylmaleylacetate (R09222, EC 3.1.1.45). Catalysed by carboxymethylenebutenolidase: KI615_01090.
  Methanesulfonic acid <=> Sulfite. Methanesulfonic acid + NADH + H+ + Oxygen <=> Formaldehyde + NAD+ + Sulfite + H2O (R09513, EC 1.14.13.111). Catalysed by toluene monooxygenase system ferredoxin subunit: KI615_17005; toluene monooxygenase electron transfer component: KI615_16990.
  Methanesulfonic acid <=> Sulfite. Methanesulfonic acid + Reduced FMN + Oxygen <=> FMN + Sulfite + H2O + Formaldehyde (R10206, EC 1.14.14.34, 1.14.14.5). Catalysed by alkanesulfonate monooxygenase: KI615_10775.
  Oxamate <=> Ammonia + Oxalate. Oxamate + H2O <=> Oxalate + Ammonia (R11617, EC 3.5.1.126). Catalysed by oxamate amidohydrolase: KI615_02460.
  3,24-Dioxocholest-4-en-26-oyl-CoA <=> 3-Oxochol-4-en-24-oyl-CoA. 3,24-Dioxocholest-4-en-26-oyl-CoA + CoA <=> 3-Oxochol-4-en-24-oyl-CoA + Propanoyl-CoA (R13467, EC 2.3.1.16). Catalysed by acetyl-CoA acyltransferase: KI615_09285, KI615_13855.
  3,22-Dioxochol-4-en-24-oyl-CoA <=> 3-Oxopregnene-20-carboxyl-CoA. 3,22-Dioxochol-4-en-24-oyl-CoA + CoA <=> 3-Oxopregnene-20-carboxyl-CoA + Acetyl-CoA (R13471, EC 2.3.1.16). Catalysed by acetyl-CoA acyltransferase: KI615_09285, KI615_13855.
  3-[(3aS,4S,5R,7aS)-5-Hydroxy-7a-methyl-1-oxooctahydro-1H-inden-4-yl]-3-oxopropanoyl-CoA <=> (3aS,4S,5R,7aS)-5-Hydroxy-7a-methyl-1-oxooctahydro-1H-indene-4-carboxyl-CoA + Acetyl-CoA. 3-[(3aS,4S,5R,7aS)-5-Hydroxy-7a-methyl-1-oxooctahydro-1H-inden-4-yl]-3-oxopropanoyl-CoA + CoA <=> (3aS,4S,5R,7aS)-5-Hydroxy-7a-methyl-1-oxooctahydro-1H-indene-4-carboxyl-CoA + Acetyl-CoA (R13479, EC 2.3.1.16). Catalysed by acetyl-CoA acyltransferase: KI615_09285, KI615_13855.
  9-Carboxy-6-methyl-3,7-dioxononanoyl-CoA <=> 7-Carboxy-4-methyl-5-oxoheptanoyl-CoA. 9-Carboxy-6-methyl-3,7-dioxononanoyl-CoA + CoA <=> 7-Carboxy-4-methyl-5-oxoheptanoyl-CoA + Acetyl-CoA (R13483, EC 2.3.1.16). Catalysed by acetyl-CoA acyltransferase: KI615_09285, KI615_13855.

## Other genes on the map
  KI615_01550: CoA transferase [K01796; EC 5.1.99.4]
  fdx (KI615_11110): ISC system 2Fe-2S type ferredoxin [K04755]

Name of this pathway: Microbial metabolism in diverse environments - Dechloromonas denitrificans
KEGG pathway dden01120

## Modules complete in this genome
  Pentose phosphate pathway (Pentose phosphate cycle) (M00004)
  Pentose phosphate pathway, oxidative phase, glucose-6P => ribulose-5P (M00006)
  Pentose phosphate pathway, non-oxidative phase, fructose-6P => ribose-5P (M00007)
  Denitrification, nitrate => nitrogen (M00529)
  Benzene degradation, benzene => catechol (M00548)
  Assimilatory nitrate reduction, nitrate => ammonia (M00531)
  Benzoate degradation, benzoate => catechol / methylbenzoate => methylcatechol (M00551)
  Sulfur oxidation, SOX system, thiosulfate => sulfate (M00595)
  Catechol meta-cleavage, catechol => acetyl-CoA / 4-methylcatechol => propanoyl-CoA (M00569)
  Phosphate acetyltransferase-acetate kinase pathway, acetyl-CoA => acetate (M00579)
  CAM (Crassulacean acid metabolism), dark (M00168)
  Reductive pentose phosphate cycle (Calvin cycle) (M00165)
  Nitrogen fixation, nitrogen => ammonia (M00175)
  Sulfide oxidation, sulfide => sulfur (M00985)

## Related pathways
  Glycolysis / Gluconeogenesis; Citrate cycle (TCA cycle); Pentose phosphate pathway; Fructose and mannose metabolism; Ascorbate and aldarate metabolism; Purine metabolism; Glycine, serine and threonine metabolism; Lysine biosynthesis; Lysine degradation; Tyrosine metabolism; Phenylalanine metabolism; Chlorocyclohexane and chlorobenzene degradation; Benzoate degradation; Fluorobenzoate degradation; Phosphonate and phosphinate metabolism; Inositol phosphate metabolism; Pyruvate metabolism; Dioxin degradation; Xylene degradation; Toluene degradation; Chloroalkane and chloroalkene degradation; Naphthalene degradation; Aminobenzoate degradation; Glyoxylate and dicarboxylate metabolism; Nitrotoluene degradation; Styrene degradation; Methane metabolism; Carbon fixation in photosynthetic organisms; Vitamin B6 metabolism; Nicotinate and nicotinamide metabolism; Atrazine degradation; Pinene, camphor and geraniol degradation; Nitrogen metabolism; Sulfur metabolism; Caprolactam degradation
